Phosphonate and phosphinate metabolism in an organism or community that the file does not name
Subsystem of 1056 (emmaatlls/git_repository_emma), a genome-scale metabolic model of an organism or community that the file does not name. It holds 3 reactions and 2 genes.
The model file names no subsystems; reactions are grouped by the subsystem or pathway that their identifiers have in BiGG, VMH, KEGG or MetaCyc, so a group may be only a fragment of its pathway.

reaction | equation | compartment | EC | gene rule | PMID
AEPTA: 2 aminoethylphosphonate pyruvate transaminase | 2-Aminoethylphosphonate + Pyruvate ⇌ L-Alanine + Phosphonoacetaldehyde + H+ | cytosol | - | LGNGDG_02339 | -
PALDO2: Phosphonoaldehyde dehydrogenase   NADH | NADH + O2 + Phosphonoacetaldehyde ⇌ H2O + NAD+ + Phosphonoacetate | cytosol | - | - | -
PHNACH: Phosphonoacetate hydrolase | H2O + Phosphonoacetate → Acetate + Phosphate | cytosol | - | LGNGDG_00282 | -